One subsystem of MGYG000316747.gff (ParkinsonLab/ChickenGIT_modeling), a genome-scale metabolic model of an organism or community that the file does not name: 15 reactions and 4 genes.

reaction | equation | compartment | EC | gene rule | PMID
L-Leucine:2-oxoglutarate aminotransferase | 2-Oxoglutarate + L-Leucine <=> L-Glutamate + 4MOP | cytosol | 2.6.1.42 | MGYG000316747_22_21117_22157 | -
L-Valine:2-oxoglutarate aminotransferase | 2-Oxoglutarate + L-Valine <=> L-Glutamate + 3-Methyl-2-oxobutanoate | cytosol | 2.6.1.42 | MGYG000316747_22_21117_22157 | -
L-Isoleucine:2-oxoglutarate aminotransferase | 2-Oxoglutarate + L-Isoleucine <=> L-Glutamate + 3MOP | cytosol | 2.6.1.42 | MGYG000316747_22_21117_22157 | -
2,3-Dihydroxy-3-methylbutanoate hydro-lyase | 2,3-Dihydroxy-isovalerate => H2O + 3-Methyl-2-oxobutanoate | cytosol | 4.2.1.9 | MGYG000316747_3_80270_78618 | -
(R)-2,3-Dihydroxy-3-methylbutanoate hydro-lyase | (2R)-2,3-dihydroxy-3-methylbutanoate => H2O + 3-Methyl-2-oxobutanoate | cytosol | 4.2.1.9 | MGYG000316747_3_80270_78618 | -
pyruvate:pyruvate acetaldehydetransferase (decarboxylating) | 2 Pyruvate + H+ => CO2 + ALCTT | cytosol | 2.2.1.6, 4.1.3.18 | MGYG000316747_3_83055_81445 | -
2-Acetolactate pyruvate-lyase (carboxylating) | ALCTT + TPP <=> Pyruvate + 2-Hydroxyethyl-ThPP | cytosol | 2.2.1.6, 4.1.3.18 | MGYG000316747_3_83055_81445 | -
pyruvate:thiamin diphosphate acetaldehydetransferase (decarboxylating) | Pyruvate + H+ + TPP => CO2 + 2-Hydroxyethyl-ThPP | cytosol | 2.2.1.6, 4.1.3.18 | MGYG000316747_3_83055_81445 | -
(S)-2-Aceto-2-hydroxybutanoate pyruvate-lyase (carboxylating) | 2-Hydroxyethyl-ThPP + 2-Oxobutyrate <=> TPP + 2-Aceto-2-hydroxybutanoate | cytosol | 2.2.1.6, 4.1.3.18 | MGYG000316747_3_83055_81445 | -
(S)-2-Acetolactate pyruvate-lyase (carboxylating) | TPP + (2S)-2-hydroxy-2-methyl-3-oxobutanoate <=> Pyruvate + 2-Hydroxyethyl-ThPP | cytosol | 2.2.1.6, 4.1.3.18 | MGYG000316747_3_83055_81445 | -
pyruvate:2-oxobutanoate acetaldehydetransferase (decarboxylating) | Pyruvate + H+ + 2-Oxobutyrate => CO2 + 2-Aceto-2-hydroxybutanoate | cytosol | 2.2.1.6, 4.1.3.18 | MGYG000316747_3_83055_81445 | -
ketol-acid reductoisomerase (2-Acetolactate) | H+ + NADPH + 2-Aceto-2-hydroxybutanoate <=> NADP + 2,3-Dihydroxy-3-methylvalerate | cytosol | 1.1.1.86, 1.1.1.89 | MGYG000316747_4_35244_34267 | -
(R)-2,3-Dihydroxy-3-methylpentanoate hydro-lyase | 2,3-Dihydroxy-3-methylvalerate => H2O + 3MOP | cytosol | 4.2.1.9 | MGYG000316747_3_80270_78618 | -
dihydroxy-acid dehydratase (2,3-dihydroxy-3-methylpentanoate) | 2,3-Dihydroxy-3-methylvalerate => H2O + (R)-2-Oxo-3-methylpentanoate | cytosol | 4.2.1.9 | MGYG000316747_3_80270_78618 | -
pyruvate:pyruvate acetaldehydetransferase (decarboxylating) | 2 Pyruvate + H+ => CO2 + (2S)-2-hydroxy-2-methyl-3-oxobutanoate | cytosol | 2.2.1.6, 4.1.3.18 | MGYG000316747_3_83055_81445 | -

Subsystem: L-isoleucine biosynthesis IV